ecoli_but (nlarusstone/cf_fba): genome-scale metabolic model of Escherichia coli str. K-12 substr. MG1655
File ecoli_but.sbml in the GitHub repository nlarusstone/cf_fba.

The model has 2586 reactions, 1806 metabolites and 1366 genes. Metabolites by compartment: cytoplasm 1040, periplasm 442, extracellular 324.
The model file names no subsystems; reactions are grouped by the subsystem or pathway that their identifiers have in BiGG, VMH, KEGG or MetaCyc, so a group may be only a fragment of its pathway.

Subsystems (reactions, genes):
- Exchange and demand reactions: 329, 0
- Transport, Inner Membrane: 321, 247
- Transport, Outer Membrane Porin: 268, 7
- Glycerophospholipid metabolism: 248, 26
- Cofactor and Prosthetic Group Biosynthesis: 218, 178
- Alternate Carbon Metabolism: 194, 178
- Nucleotide Salvage Pathway: 139, 77
- Cell Envelope Biosynthesis: 134, 53
- Inorganic Ion Transport and Metabolism: 112, 82
- Lipopolysaccharide Biosynthesis / Recycling: 71, 56
- Oxidative Phosphorylation: 48, 94
- Transport, Outer Membrane: 45, 24
- Membrane Lipid Metabolism: 41, 15
- Arginine and proline metabolism: 40, 41
- Murein Recycling: 38, 29
- Purine and Pyrimidine Biosynthesis: 25, 22
- Tyrosine, Tryptophan, and Phenylalanine Metabolism: 23, 24
- tRNA charging: 22, 24
- Glycolysis / Gluconeogenesis: 22, 33
- Threonine and Lysine Metabolism: 17, 18
- Valine, leucine, and isoleucine metabolism: 16, 15
- Nitrogen metabolism: 15, 19
- Methionine Metabolism: 15, 15
- Murein Biosynthesis: 15, 10
- Citric Acid Cycle: 14, 22
- Glycine and Serine Metabolism: 14, 15
- Reactions with no subsystem: 12, 15
- Cysteine Metabolism: 12, 23
- Pentose phosphate pathway: 12, 15
- Pyruvate metabolism: 10, 39
- Histidine metabolism: 10, 9
- Methylglyoxal Metabolism: 9, 8
- Transport: 9, 10
- Alanine and Aspartate Metabolism: 9, 12
- Folate Metabolism: 9, 10
- Anaplerotic Reactions: 8, 10
- Transport, periplasmatic: 7, 2
- Glutamate metabolism: 6, 11
- Glyoxylate Metabolism: 4, 4
- Exchange/demand reaction: 2, 0
- Alternate Carbon: 2, 1
- Biomass and maintenance functions: 2, 2
- ROS Detoxification: 2, 4
- Respiration: 2, 1
- Glycine, serine, alanine, and threonine metabolism: 2, 2
- Benzoate degradation: 1, 1
- Glycine, serine and threonine metabolism: 1, 1
- Alternate Carbon and Nitrogen source, Amines and Polyamines Metabolism: 1, 1
- Other Amino Acid Metabolism: 1, 1
- Sulfite metabolism: 1, 1
- Iron uptake and metabolism: 1, 3
- Glutathione metabolism: 1, 1
- Butanoate metabolism: 1, 2
- Ubiquinone and other terpenoid-quinone biosynthesis: 1, 1
- Selenoamino acid metabolism: 1, 1
- Sulfur metabolism: 1, 2
- Cofactor and Prosthetic Group Metabolism: 1, 4
- Nucleotides and nucleic acids: 1, 0

Biomass reaction E. coli biomass objective function (iJO1366) - WT - with 53.95 GAM estimate: 0.000223 10-Formyltetrahydrofolate [cytoplasm] + 0.000223 2-Demethylmenaquinol 8 [cytoplasm] + 2.5e-05 [2Fe-2S] iron-sulfur cluster [cytoplasm] + 0.000248 [4Fe-4S] iron-sulfur cluster [cytoplasm] + 0.000223 5-Methyltetrahydrofolate [cytoplasm] + 0.000279 Acetyl-CoA [cytoplasm] + 0.000223 Adenosylcobalamin [cytoplasm] + 0.499149 L-Alanine [cytoplasm] + 0.000223 S-Adenosyl-L-methionine [cytoplasm] + 0.28742 L-Arginine [cytoplasm] + 0.234232 L-Asparagine [cytoplasm] + 0.234232 L-Aspartate [cytoplasm] + 54.12 ATP [cytoplasm] + 0.000116 bis-molybdopterin guanine dinucleotide [cytoplasm] + 2e-06 Biotin [cytoplasm] + 0.004952 Calcium [cytoplasm] + 0.000223 chorismate [cytoplasm] + 0.004952 Chloride [cytoplasm] + 0.002944 cardiolipin (tetrahexadecanoyl, n-C16:0) [periplasm] + 0.00229 cardiolipin (tetrahexadec-9-enoyl, n-C16:1) [periplasm] + 0.00118 cardiolipin (tetraoctadec-11-enoyl, n-C18:1) [periplasm] + 0.000168 Coenzyme A [cytoplasm] + 2.4e-05 Co2+ [cytoplasm] + 0.008151 core oligosaccharide lipid A [extracellular] + 0.129799 CTP [cytoplasm] + 0.000674 Cu2+ [cytoplasm] + 0.088988 L-Cysteine [cytoplasm] + 0.024805 dATP [cytoplasm] + 0.025612 dCTP [cytoplasm] + 0.025612 dGTP [cytoplasm] + 0.024805 dTTP [cytoplasm] + 0.000223 Enterochelin [cytoplasm] + 0.000223 Flavin adenine dinucleotide oxidized [cytoplasm] + 0.006388 Fe2+ [cytoplasm] + 0.007428 Fe3+ [cytoplasm] + 0.255712 L-Glutamine [cytoplasm] + 0.255712 L-Glutamate [cytoplasm] + 0.595297 Glycine [cytoplasm] + 0.154187 Glycogen [cytoplasm] + 0.000223 Reduced glutathione [cytoplasm] + 0.209121 GTP [cytoplasm] + 48.7529 H2O [cytoplasm] + 0.000223 Heme O [cytoplasm] + 0.092056 L-Histidine [cytoplasm] + 0.282306 L-Isoleucine [cytoplasm] + 0.18569 potassium [cytoplasm] + 0.437778 L-Leucine [cytoplasm] + 3e-06 lipoate (protein bound) [cytoplasm] + 0.333448 L-Lysine [cytoplasm] + 3.1e-05 Malonyl-CoA [cytoplasm] + 0.149336 L-Methionine [cytoplasm] + 0.008253 magnesium [cytoplasm] + 0.000223 5,10-Methylenetetrahydrofolate [cytoplasm] + 0.000658 Mn2+ [cytoplasm] + 7e-06 Molybdate [cytoplasm] + 7e-06 molybdopterin cytosine dinucleotide [cytoplasm] + 7e-06 molybdopterin guanine dinucleotide [cytoplasm] + 0.000223 Menaquinol 8 [cytoplasm] + 0.001345 two linked disacharide tripeptide murein units (uncrosslinked, middle of chain) [periplasm] + 0.000605 two disacharide linked murein units, tripeptide crosslinked tetrapeptide (A2pm->D-ala) (middle of chain) [periplasm] + 0.005381 two linked disacharide tetrapeptide murein units (uncrosslinked, middle of chain) [periplasm] + 0.005448 two disacharide linked murein units, tetrapeptide corsslinked tetrapeptide (A2pm->D-ala) (middle of chain) [periplasm] + 0.000673 three disacharide linked murein units (tetrapeptide crosslinked tetrapeptide (A2pm->D-ala) & tetrapeptide corsslinked tetrapeptide (A2pm->D-ala)) (middle of chain) [periplasm] + 0.001787 Nicotinamide adenine dinucleotide [cytoplasm] + 4.5e-05 Nicotinamide adenine dinucleotide - reduced [cytoplasm] + 0.000112 Nicotinamide adenine dinucleotide phosphate [cytoplasm] + 0.000335 Nicotinamide adenine dinucleotide phosphate - reduced [cytoplasm] + 0.012379 Ammonium [cytoplasm] + 0.000307 nickel [cytoplasm] + 0.012366 phosphatidylethanolamine (dihexadecanoyl, n-C16:0) [cytoplasm] + 0.031798 phosphatidylethanolamine (dihexadecanoyl, n-C16:0) [periplasm] + 0.009618 phosphatidylethanolamine (dihexadec-9enoyl, n-C16:1) [cytoplasm] + 0.024732 phosphatidylethanolamine (dihexadec-9enoyl, n-C16:1) [periplasm] + 0.004957 phosphatidylethanolamine (dioctadec-11-enoyl, n-C18:1) [cytoplasm] + 0.012747 phosphatidylethanolamine (dioctadec-11-enoyl, n-C18:1) [periplasm] + 0.005707 Phosphatidylglycerol (dihexadecanoyl, n-C16:0) [cytoplasm] + 0.004892 Phosphatidylglycerol (dihexadecanoyl, n-C16:0) [periplasm] + 0.004439 Phosphatidylglycerol (dihexadec-9-enoyl, n-C16:1) [cytoplasm] + 0.003805 Phosphatidylglycerol (dihexadec-9-enoyl, n-C16:1) [periplasm] + 0.002288 Phosphatidylglycerol (dioctadec-11-enoyl, n-C18:1) [cytoplasm] + 0.001961 Phosphatidylglycerol (dioctadec-11-enoyl, n-C18:1) [periplasm] + 0.180021 L-Phenylalanine [cytoplasm] + 0.000223 Protoheme [cytoplasm] + 0.214798 L-Proline [cytoplasm] + 0.03327 Putrescine [cytoplasm] + 0.000223 Pyridoxal 5'-phosphate [cytoplasm] + 0.000223 Ubiquinol-8 [cytoplasm] + 0.000223 Riboflavin [cytoplasm] + 0.209684 L-Serine [cytoplasm] + 0.000223 Siroheme [cytoplasm] + 0.004126 Sulfate [cytoplasm] + 0.006744 Spermidine [cytoplasm] + 9.8e-05 Succinyl-CoA [cytoplasm] + 0.000223 5,6,7,8-Tetrahydrofolate [cytoplasm] + 0.000223 Thiamine diphosphate [cytoplasm] + 0.246506 L-Threonine [cytoplasm] + 0.055234 L-Tryptophan [cytoplasm] + 0.133993 L-Tyrosine [cytoplasm] + 5.5e-05 Undecaprenyl diphosphate [cytoplasm] + 0.140101 UTP [cytoplasm] + 0.411184 L-Valine [cytoplasm] + 0.000324 Zinc [cytoplasm] => 53.95 ADP [cytoplasm] + 53.95 H+ [cytoplasm] + 53.9459 Phosphate [cytoplasm] + 0.749831 Diphosphate [cytoplasm]

Biomass reaction E. coli biomass objective function (iJO1366) - core - with 53.95 GAM estimate: 0.000223 10-Formyltetrahydrofolate [cytoplasm] + 2.6e-05 [2Fe-2S] iron-sulfur cluster [cytoplasm] + 0.000223 2-Octaprenyl-6-hydroxyphenol [cytoplasm] + 0.00026 [4Fe-4S] iron-sulfur cluster [cytoplasm] + 0.513689 L-Alanine [cytoplasm] + 0.000223 S-Adenosyl-L-methionine [cytoplasm] + 0.295792 L-Arginine [cytoplasm] + 0.241055 L-Asparagine [cytoplasm] + 0.241055 L-Aspartate [cytoplasm] + 54.1248 ATP [cytoplasm] + 0.000122 bis-molybdopterin guanine dinucleotide [cytoplasm] + 2e-06 Biotin [cytoplasm] + 0.005205 Calcium [cytoplasm] + 0.005205 Chloride [cytoplasm] + 0.000576 Coenzyme A [cytoplasm] + 2.5e-05 Co2+ [cytoplasm] + 0.133508 CTP [cytoplasm] + 0.000709 Cu2+ [cytoplasm] + 0.09158 L-Cysteine [cytoplasm] + 0.026166 dATP [cytoplasm] + 0.027017 dCTP [cytoplasm] + 0.027017 dGTP [cytoplasm] + 0.026166 dTTP [cytoplasm] + 0.000223 Flavin adenine dinucleotide oxidized [cytoplasm] + 0.006715 Fe2+ [cytoplasm] + 0.007808 Fe3+ [cytoplasm] + 0.26316 L-Glutamine [cytoplasm] + 0.26316 L-Glutamate [cytoplasm] + 0.612638 Glycine [cytoplasm] + 0.215096 GTP [cytoplasm] + 48.6015 H2O [cytoplasm] + 0.094738 L-Histidine [cytoplasm] + 0.290529 L-Isoleucine [cytoplasm] + 0.195193 potassium [cytoplasm] + 0.019456 KDO(2)-lipid IV(A) [extracellular] + 0.450531 L-Leucine [cytoplasm] + 0.343161 L-Lysine [cytoplasm] + 0.153686 L-Methionine [cytoplasm] + 0.008675 magnesium [cytoplasm] + 0.000223 5,10-Methylenetetrahydrofolate [cytoplasm] + 0.000691 Mn2+ [cytoplasm] + 7e-06 Molybdate [cytoplasm] + 0.013894 two disacharide linked murein units, pentapeptide crosslinked tetrapeptide (A2pm->D-ala) (middle of chain) [periplasm] + 0.001831 Nicotinamide adenine dinucleotide [cytoplasm] + 0.000447 Nicotinamide adenine dinucleotide phosphate [cytoplasm] + 0.013013 Ammonium [cytoplasm] + 0.000323 nickel [cytoplasm] + 0.017868 phosphatidylethanolamine (dihexadecanoyl, n-C16:0) [cytoplasm] + 0.045946 phosphatidylethanolamine (dihexadecanoyl, n-C16:0) [periplasm] + 0.054154 phosphatidylethanolamine (dihexadec-9enoyl, n-C16:1) [cytoplasm] + 0.02106 phosphatidylethanolamine (dihexadec-9enoyl, n-C16:1) [periplasm] + 0.185265 L-Phenylalanine [cytoplasm] + 0.000223 Protoheme [cytoplasm] + 0.221055 L-Proline [cytoplasm] + 0.000223 Pyridoxal 5'-phosphate [cytoplasm] + 0.000223 Riboflavin [cytoplasm] + 0.215792 L-Serine [cytoplasm] + 0.000223 Siroheme [cytoplasm] + 0.004338 Sulfate [cytoplasm] + 0.000223 5,6,7,8-Tetrahydrofolate [cytoplasm] + 0.000223 Thiamine diphosphate [cytoplasm] + 0.253687 L-Threonine [cytoplasm] + 0.056843 L-Tryptophan [cytoplasm] + 0.137896 L-Tyrosine [cytoplasm] + 5.5e-05 Undecaprenyl diphosphate [cytoplasm] + 0.144104 UTP [cytoplasm] + 0.423162 L-Valine [cytoplasm] + 0.000341 Zinc [cytoplasm] => 53.95 ADP [cytoplasm] + 53.95 H+ [cytoplasm] + 53.9457 Phosphate [cytoplasm] + 0.773903 Diphosphate [cytoplasm]